One subsystem of AGORA2 Salmonella enterica subsp enterica serovar Agona str SH11G1113, a genome-scale metabolic model of Salmonella enterica subsp enterica serovar Agona str SH11G1113, version 2.01: 10 reactions and 8 genes.

1. N-Acetyl-D-galactosaminyl-(N-acetylneuraminyl)-D-galactosyl-D-glucosylceramide Hydrolase
   N-Acetyl-D-galactosaminyl-1,4-beta-N-acetylneuraminyl-2,3-alpha-D- galactosyl-1,4-beta-D-glucosylceramide + H2O <-> N-acetylneuraminate + GA2  (cytosol)
   Genes: F434_RS30080 or WP_000871527.1 or F434_RS25215

2. (N-Acetylneuraminyl)-D-galactosyl-D-glucosylceramide hydrolase
   beta-D-Galactosyl-1,4-beta-D-glucosylceramide + N-acetylneuraminate <-> alpha-N-acetylneuraminosyl-(2->3)-beta-D-galactosyl-(1->4)-beta-D-glucosylceramide(1-) + H2O  (cytosol)
   Genes: F434_RS30080 or WP_000871527.1 or F434_RS25215

3. Phosphatidate Phosphatase, EC 3.1.3.4
   ceramide 1-phosphate(2-) + H2O -> N-acylsphingosine + phosphate  (cytosol)
   Genes: WP_000830109.1

4. Sphingomyelin Synthase (Homo Sapiens)
   N-acylsphingosine + Phosphatidylcholine -> diglyceride + sphingomyelin betaine  (cytosol)
   Genes: WP_000458893.1

5. Sphingomyelin Phosphodiesterase, EC 3.1.4.12
   H2O + sphingomyelin betaine -> choline phosphate(1-) + N-acylsphingosine + H+  (cytosol)
   Genes: WP_000589380.1 or F434_RS44700

6. S-Adenosyl-L-Methionine:Phosphodimethylethanolamine N-Methyltransferase, EC 2.1.1.103
   Phosphodimethylethanolamine + S-Adenosyl-L-methionine <-> S-Adenosyl-L-homocysteine + choline phosphate(1-)  (cytosol)
   Genes: WP_000138962.1

7. S-Adenosyl-L-Methionine:Methylethanolamine Phosphate N-Methyltransferase, EC 2.1.1.103
   N-methylethanolaminium phosphate(1-) + S-Adenosyl-L-methionine <-> Phosphodimethylethanolamine + S-Adenosyl-L-homocysteine + 2 H+  (cytosol)
   Genes: WP_000138962.1

8. Phosphatidate Phosphatase, EC 3.1.3.4
   H2O + sphingosine 1-phosphate(1-) -> phosphate + sphingosine(1+)  (cytosol)
   Genes: WP_000830109.1

9. Sialidase, Cytosol (Neu2)
   N-acetylneuraminosyl-D-galactosyl-N-acetyl-D-galactosaminyl-(N-acetylneuraminosyl)-D-galactosyl-D-glucosylceramide dianion + H2O -> N-acetylneuraminate + ganglioside GM1  (cytosol)
   Genes: WP_000871527.1 or F434_RS25215 or F434_RS30080

10. 3-Sn-Phosphatidate Phosphohydrolase Sphingolipid Metabolism, EC 3.1.3.4
   H2O + (2S,3R)-2-azaniumyl-3-hydroxyoctadecyl phosphate -> phosphate + sphinganine(1+)  (cytosol)
   Genes: WP_000830109.1

Genes: F434_RS30080, WP_000871527.1, F434_RS25215, WP_000830109.1, WP_000589380.1, F434_RS44700, WP_000458893.1, WP_000138962.1

Subsystem: Sphingolipid metabolism